One subsystem of GCA_040096145.1 (dienerlab/2026_strain_course), a genome-scale metabolic model of an organism or community that the file does not name: 52 reactions and 17 genes.

1. Ethanol:NADP+ oxidoreductase, EC 1.1.1.2
   NADP + Ethanol <=> H+ + NADPH + Acetaldehyde  (cytosol)
   Genes: JBBMFH010000007_1_106 or JBBMFH010000016_1_15 or JBBMFH010000016_1_4 or JBBMFH010000016_1_5 or JBBMFH010000019_1_57 or JBBMFH010000021_1_49 or JBBMFH010000025_1_8
   KEGG R00746; MetaNetX MNXR95726

2. Succinyl-CoA:acetyl-CoA C-acyltransferase, EC 2.3.1.16, 2.3.1.9
   CoA + 3-Oxoadipyl-CoA => Acetyl-CoA + Succinyl-CoA  (cytosol)
   Genes: JBBMFH010000001_1_378 or JBBMFH010000024_1_6 or JBBMFH010000034_1_6 or JBBMFH010000047_1_14
   KEGG R00829; MetaNetX MNXR94967

3. Acetyl-CoA:acetyl-CoA C-acetyltransferase, EC 2.3.1.16, 2.3.1.9
   2 Acetyl-CoA <=> CoA + Acetoacetyl-CoA  (cytosol)
   Genes: JBBMFH010000001_1_378 or JBBMFH010000024_1_6 or JBBMFH010000034_1_6 or JBBMFH010000047_1_14
   KEGG R00238; MetaNetX MNXR95194

4. (S)-3-Hydroxybutanoyl-CoA:NAD+ oxidoreductase, EC 1.1.1.35
   NAD + (S)-3-Hydroxybutyryl-CoA <=> H+ + NADH + Acetoacetyl-CoA  (cytosol)
   Genes: JBBMFH010000001_1_377 or JBBMFH010000024_1_5 or JBBMFH010000047_1_12
   KEGG R01975; MetaNetX MNXR100541

5. acetyl-CoA:propanoyl-CoA 2-C-acetyltransferase, EC 2.3.1.16, 2.3.1.9
   Acetyl-CoA + Propionyl-CoA <=> CoA + 2-Methylacetoacetyl-CoA  (cytosol)
   Genes: JBBMFH010000001_1_378 or JBBMFH010000024_1_6 or JBBMFH010000034_1_6 or JBBMFH010000047_1_14
   KEGG R00927; MetaNetX MNXR95195

6. butanoyl-CoA:acetyl-CoA C-butanoyltransferase, EC 2.3.1.16, 2.3.1.9
   Acetyl-CoA + Butyryl-CoA <=> CoA + 3-Oxohexanoyl-CoA  (cytosol)
   Genes: JBBMFH010000001_1_378 or JBBMFH010000024_1_6 or JBBMFH010000034_1_6 or JBBMFH010000047_1_14
   KEGG R01177; MetaNetX MNXR95196

7. (S)-Hydroxyhexanoyl-CoA:NAD+ oxidoreductase, EC 1.1.1.35
   NAD + (S)-Hydroxyhexanoyl-CoA <=> H+ + NADH + 3-Oxohexanoyl-CoA  (cytosol)
   Genes: JBBMFH010000001_1_377 or JBBMFH010000024_1_5 or JBBMFH010000047_1_12
   KEGG R04748; MetaNetX MNXR100543

8. Octanoyl-CoA:acetyl-CoA C-acyltransferase, EC 2.3.1.16, 2.3.1.9
   Acetyl-CoA + Octanoyl-CoA <=> CoA + 3-Oxodecanoyl-CoA  (cytosol)
   Genes: JBBMFH010000001_1_378 or JBBMFH010000024_1_6 or JBBMFH010000034_1_6 or JBBMFH010000047_1_14
   KEGG R03778; MetaNetX MNXR95198

9. (S)-Hydroxydecanoyl-CoA:NAD+ oxidoreductase, EC 1.1.1.35
   NAD + (S)-Hydroxydecanoyl-CoA <=> H+ + NADH + 3-Oxodecanoyl-CoA  (cytosol)
   Genes: JBBMFH010000001_1_377 or JBBMFH010000024_1_5 or JBBMFH010000047_1_12
   KEGG R04743; MetaNetX MNXR100545

10. myristoyl-CoA:acetylCoA C-myristoyltransferase, EC 2.3.1.16, 2.3.1.9
   Acetyl-CoA + Myristoyl-CoA <=> CoA + 3-Oxopalmitoyl-CoA  (cytosol)
   Genes: JBBMFH010000001_1_378 or JBBMFH010000024_1_6 or JBBMFH010000034_1_6 or JBBMFH010000047_1_14
   KEGG R03991; MetaNetX MNXR95203

11. (S)-3-Hydroxyhexadecanoyl-CoA:NAD+ oxidoreductase, EC 1.1.1.35
   NAD + (S)-3-Hydroxyhexadecanoyl-CoA <=> H+ + NADH + 3-Oxopalmitoyl-CoA  (cytosol)
   Genes: JBBMFH010000001_1_377 or JBBMFH010000024_1_5 or JBBMFH010000047_1_12
   KEGG R04737; MetaNetX MNXR100548

12. Decanoyl-CoA:acetyl-CoA C-acyltransferase, EC 2.3.1.16, 2.3.1.9
   Acetyl-CoA + Decanoyl-CoA <=> CoA + 3-Oxododecanoyl-CoA  (cytosol)
   Genes: JBBMFH010000001_1_378 or JBBMFH010000024_1_6 or JBBMFH010000034_1_6 or JBBMFH010000047_1_14
   KEGG R04742; MetaNetX MNXR95200

13. (S)-3-Hydroxydodecanoyl-CoA:NAD+ oxidoreductase, EC 1.1.1.35
   NAD + (S)-3-Hydroxydodecanoyl-CoA <=> H+ + NADH + 3-Oxododecanoyl-CoA  (cytosol)
   Genes: JBBMFH010000001_1_377 or JBBMFH010000024_1_5 or JBBMFH010000047_1_12
   KEGG R04741; MetaNetX MNXR100546

14. Hexanoyl-CoA:acetyl-CoA C-acyltransferase, EC 2.3.1.16, 2.3.1.9
   Acetyl-CoA + Hexanoyl-CoA <=> CoA + 3-Oxooctanoyl-CoA  (cytosol)
   Genes: JBBMFH010000001_1_378 or JBBMFH010000024_1_6 or JBBMFH010000034_1_6 or JBBMFH010000047_1_14
   KEGG R04747; MetaNetX MNXR109092

15. (S)-Hydroxyoctanoyl-CoA:NAD+ oxidoreductase, EC 1.1.1.35
   NAD + (S)-Hydroxyoctanoyl-CoA <=> H+ + NADH + 3-Oxooctanoyl-CoA  (cytosol)
   Genes: JBBMFH010000001_1_377 or JBBMFH010000024_1_5 or JBBMFH010000047_1_12
   KEGG R04745; MetaNetX MNXR100544

16. rxn03796, EC 2.3.1.16, 2.3.1.9
   CoA + Benzoyl acetyl-CoA <=> H+ + Acetyl-CoA + Benzoyl-CoA  (cytosol)
   Genes: JBBMFH010000001_1_378 or JBBMFH010000024_1_6 or JBBMFH010000034_1_6 or JBBMFH010000047_1_14
   KEGG R05506; MetaNetX MNXR109642

17. Acyl-CoA:acetyl-CoA C-acyltransferase, EC 2.3.1.16, 2.3.1.9
   Acetyl-CoA + Acyl-CoA <=> CoA + 3-Oxoacyl-CoA  (cytosol)
   Genes: JBBMFH010000001_1_378 or JBBMFH010000024_1_6 or JBBMFH010000034_1_6 or JBBMFH010000047_1_14
   KEGG R00391; MetaNetX MNXR100928

18. (3S)-3-Hydroxyacyl-CoA:NAD+ oxidoreductase, EC 1.1.1.35
   NAD + (S)-3-Hydroxyacyl-CoA <=> H+ + NADH + 3-Oxoacyl-CoA  (cytosol)
   Genes: JBBMFH010000001_1_377 or JBBMFH010000024_1_5 or JBBMFH010000047_1_12
   KEGG R01778; MetaNetX MNXR100551

19. pyruvate ferredoxin oxidoreductase, EC 1.2.7.1
   H+ + CO2 + Acetyl-CoA + 2 Reducedferredoxin <=> Pyruvate + CoA + 2 Oxidizedferredoxin  (cytosol)

20. Lauroyl-CoA:acetyl-CoA C-acyltransferase, EC 2.3.1.16, 2.3.1.9
   Acetyl-CoA + Lauroyl-CoA <=> CoA + 3-Oxotetradecanoyl-CoA  (cytosol)
   Genes: JBBMFH010000001_1_378 or JBBMFH010000024_1_6 or JBBMFH010000034_1_6 or JBBMFH010000047_1_14
   KEGG R03858; MetaNetX MNXR95201

21. (S)-3-Hydroxytetradecanoyl-CoA:NAD+ oxidoreductase, EC 1.1.1.35
   H+ + NADH + 3-Oxotetradecanoyl-CoA => NAD + (S)-3-Hydroxytetradecanoyl-CoA  (cytosol)
   Genes: JBBMFH010000001_1_377 or JBBMFH010000024_1_5 or JBBMFH010000047_1_12
   KEGG R04739; MetaNetX MNXR100547

22. rxn07681, EC 2.3.1.16, 2.3.1.9
   Acetyl-CoA + OPC6-CoA <=> CoA + 3-Oxo-OPC8-CoA  (cytosol)
   Genes: JBBMFH010000001_1_378 or JBBMFH010000024_1_6 or JBBMFH010000034_1_6 or JBBMFH010000047_1_14
   KEGG R07891; MetaNetX MNXR111474

23. rxn07680, EC 1.1.1.35
   NAD + 3-Hydroxy-OPC8-CoA <=> H+ + NADH + 3-Oxo-OPC8-CoA  (cytosol)
   Genes: JBBMFH010000001_1_377 or JBBMFH010000024_1_5 or JBBMFH010000047_1_12
   KEGG R07890; MetaNetX MNXR111473

24. rxn07685, EC 2.3.1.16, 2.3.1.9
   Acetyl-CoA + OPC4-CoA <=> CoA + 3-Oxo-OPC6-CoA  (cytosol)
   Genes: JBBMFH010000001_1_378 or JBBMFH010000024_1_6 or JBBMFH010000034_1_6 or JBBMFH010000047_1_14
   KEGG R07895; MetaNetX MNXR111478

25. rxn07684, EC 1.1.1.35
   NAD + 3-Hydroxy-OPC6-CoA <=> H+ + NADH + 3-Oxo-OPC6-CoA  (cytosol)
   Genes: JBBMFH010000001_1_377 or JBBMFH010000024_1_5 or JBBMFH010000047_1_12
   KEGG R07894; MetaNetX MNXR111477

26. rxn07689, EC 2.3.1.16, 2.3.1.9
   Acetyl-CoA + (+)-7-Isojasmonic acid CoA <=> CoA + 3-Oxo-OPC4-CoA  (cytosol)
   Genes: JBBMFH010000001_1_378 or JBBMFH010000024_1_6 or JBBMFH010000034_1_6 or JBBMFH010000047_1_14
   KEGG R07899; MetaNetX MNXR111482

27. rxn07688, EC 1.1.1.35
   NAD + 3-Hydroxy-OPC4-CoA <=> H+ + NADH + 3-Oxo-OPC4-CoA  (cytosol)
   Genes: JBBMFH010000001_1_377 or JBBMFH010000024_1_5 or JBBMFH010000047_1_12
   KEGG R07898; MetaNetX MNXR111481

28. rxn07727, EC 2.3.1.16, 2.3.1.9
   Acetyl-CoA + (4Z,7Z,10Z,13Z,16Z,19Z)-Docosahexaenoyl-CoA <=> CoA + (6Z,9Z,12Z,15Z,18Z,21Z)-3-Oxotetracosahexa-6,9,12,15,18,21-enoyl-CoA  (cytosol)
   Genes: JBBMFH010000001_1_378 or JBBMFH010000024_1_6 or JBBMFH010000034_1_6 or JBBMFH010000047_1_14
   KEGG R07937; MetaNetX MNXR111520

29. rxn07743, EC 2.3.1.16, 2.3.1.9
   Acetyl-CoA + (4Z,7Z,10Z,13Z,16Z)-Docosapentaenoyl-CoA <=> CoA + (6Z,9Z,12Z,15Z,18Z)-3-Oxotetracosapenta-6,9,12,15,18-enoyl-CoA  (cytosol)
   Genes: JBBMFH010000001_1_378 or JBBMFH010000024_1_6 or JBBMFH010000034_1_6 or JBBMFH010000047_1_14
   KEGG R07953; MetaNetX MNXR111536

30. 7-methyl-3-oxo-6-octenoyl-CoA:acetyl-CoA C-acyltransferase, EC 2.3.1.16, 2.3.1.9
   CoA + 7-Methyl-3-oxo-6-octenoyl-CoA <=> Acetyl-CoA + 5-Methylhex-4-enoyl-CoA  (cytosol)
   Genes: JBBMFH010000001_1_378 or JBBMFH010000024_1_6 or JBBMFH010000034_1_6 or JBBMFH010000047_1_14
   KEGG R08091; MetaNetX MNXR111670

31. 3-methylcrotonyl-CoA:acetyl-CoA C-acyltransferase, EC 2.3.1.16, 2.3.1.9
   CoA + 5-Methyl-3-oxo-4-hexenoyl-CoA <=> H+ + Acetyl-CoA + Dimethylacryloyl-CoA  (cytosol)
   Genes: JBBMFH010000001_1_378 or JBBMFH010000024_1_6 or JBBMFH010000034_1_6 or JBBMFH010000047_1_14
   KEGG R08095; MetaNetX MNXR111674

32. Glycerol:NADP+ oxidoreductase, EC 1.1.1.21
   NADP + Glycerol <=> H+ + NADPH + D-Glyceraldehyde  (cytosol)
   Genes: JBBMFH010000007_1_106 or JBBMFH010000009_1_109 or JBBMFH010000016_1_15 or JBBMFH010000016_1_4 or JBBMFH010000016_1_5 or JBBMFH010000019_1_57 or JBBMFH010000021_1_49 or JBBMFH010000022_1_122 or JBBMFH010000025_1_8
   KEGG R01041; MetaNetX MNXR95711

33. butanal:NAD+ oxidoreductase (CoA-acylating), EC 1.2.1.10
   NAD + CoA + Butanal <=> H+ + NADH + Butyryl-CoA  (cytosol)
   Genes: JBBMFH010000021_1_49
   KEGG R01172; MetaNetX MNXR96320

34. butanal:NADP+ oxidoreductase (CoA-acylating), EC 1.2.1.57
   NADP + CoA + Butanal <=> H+ + NADPH + Butyryl-CoA  (cytosol)
   Genes: JBBMFH010000021_1_49
   KEGG R01173; MetaNetX MNXR106851

35. (R)-Mevalonate:NADP+ oxidoreductase, EC 1.1.1.2
   NADPH + Mevaldate => NADP + Mevalonic acid  (cytosol)
   Genes: JBBMFH010000007_1_106 or JBBMFH010000016_1_15 or JBBMFH010000016_1_4 or JBBMFH010000016_1_5 or JBBMFH010000019_1_57 or JBBMFH010000021_1_49 or JBBMFH010000025_1_8
   KEGG R02247; MetaNetX MNXR107404

36. indole-3-ethanol:NADP+ oxidoreductase, EC 1.1.1.2
   NADP + Tryptophol <=> H+ + NADPH + Indoleacetaldehyde  (cytosol)
   Genes: JBBMFH010000007_1_106 or JBBMFH010000016_1_15 or JBBMFH010000016_1_4 or JBBMFH010000016_1_5 or JBBMFH010000019_1_57 or JBBMFH010000021_1_49 or JBBMFH010000025_1_8
   KEGG R02680; MetaNetX MNXR107662

37. (S)-3-Hydroxybutanoyl-CoA hydro-lyase, EC 4.2.1.55
   (S)-3-Hydroxybutyryl-CoA <=> H2O + Crotonyl-CoA  (cytosol)
   Genes: JBBMFH010000047_1_4
   KEGG R03026; MetaNetX MNXR97883

38. (3R)-3-Hydroxybutanoyl-CoA hydro-lyase, EC 4.2.1.55
   (R)-3-Hydroxybutanoyl-CoA <=> H2O + Crotonyl-CoA  (cytosol)
   Genes: JBBMFH010000047_1_4
   KEGG R03027; MetaNetX MNXR107898

39. rxn03874, EC 4.2.1.55
   H2O + H+ + Crotonyl-CoA <=> 3-Hydroxybutanoyl-CoA  (cytosol)
   Genes: JBBMFH010000047_1_4
   KEGG R05595; MetaNetX MNXR109706

40. rxn02527, EC 1.1.1.-
   H+ + NADH + Butanal <=> NAD + n-Butanol  (cytosol)
   Genes: JBBMFH010000016_1_5 or JBBMFH010000019_1_57 or JBBMFH010000021_1_49
   KEGG R03544; MetaNetX MNXR95728

41. rxn02528, EC 1.1.1.2
   H+ + NADPH + Butanal <=> NADP + n-Butanol  (cytosol)
   Genes: JBBMFH010000007_1_106 or JBBMFH010000016_1_15 or JBBMFH010000016_1_4 or JBBMFH010000016_1_5 or JBBMFH010000019_1_57 or JBBMFH010000021_1_49 or JBBMFH010000025_1_8
   KEGG R03545; MetaNetX MNXR95729

42. 3alpha,7alpha,24-trihydroxy-5beta-cholestanoyl-CoA:NAD+ oxidoreductase, EC 1.1.1.35
   NAD + 3alpha,7alpha,24-Trihydroxy-5beta-cholestanoyl-CoA <=> H+ + NADH + 3alpha,7alpha-Dihydroxy-5beta-24-oxocholestanoyl-CoA  (cytosol)
   Genes: JBBMFH010000001_1_377 or JBBMFH010000024_1_5 or JBBMFH010000047_1_12
   KEGG R04810; MetaNetX MNXR109134

43. acetyl-CoA C-acyltransferase, putative / 3-ketoacyl-CoA thiolase, putative, EC 2.3.1.16, 2.3.1.9
   CoA + 3alpha,7alpha-Dihydroxy-5beta-24-oxocholestanoyl-CoA => Propionyl-CoA + Chenodeoxyglycocholoyl-CoA  (cytosol)
   Genes: JBBMFH010000001_1_378 or JBBMFH010000024_1_6 or JBBMFH010000034_1_6 or JBBMFH010000047_1_14

44. 3alpha,7alpha,12alpha,24-tetrahydroxy-5beta-cholestanoyl-CoA:NAD+ oxidoreductase, EC 1.1.1.35
   NAD + 3alpha,7alpha,12alpha,24-Tetrahydroxy-5beta-cholestanoyl-CoA <=> H+ + NADH + 3alpha,7alpha,12alpha-Trihydroxy-5beta-24-oxocholestanoyl-CoA  (cytosol)
   Genes: JBBMFH010000001_1_377 or JBBMFH010000024_1_5 or JBBMFH010000047_1_12
   KEGG R04812; MetaNetX MNXR109136

45. 3alpha,7alpha,12alpha,24-tetrahydroxy-5beta-cholestanoyl-CoA:NAD+ oxidoreductase, EC 1.1.1.35
   NAD + (24R,25R)-3alpha,7alpha,12alpha,24-Tetrahydroxy-5beta-cholestan-26- oyl-CoA <=> H+ + NADH + 3alpha,7alpha,12alpha-Trihydroxy-5beta-24-oxocholestanoyl-CoA  (cytosol)
   Genes: JBBMFH010000001_1_377 or JBBMFH010000024_1_5 or JBBMFH010000047_1_12

46. 6-Hydroxyhexanoate:NADP+ oxidoreductase, EC 1.1.1.2
   NADP + 6-Hydroxyhexanoate <=> H+ + NADPH + 6-Oxohexanoate  (cytosol)
   Genes: JBBMFH010000007_1_106 or JBBMFH010000016_1_15 or JBBMFH010000016_1_4 or JBBMFH010000016_1_5 or JBBMFH010000019_1_57 or JBBMFH010000021_1_49 or JBBMFH010000025_1_8
   KEGG R05231; MetaNetX MNXR109407

47. (3S)-3-Hydroxyacyl-CoA:NAD+ oxidoreductase, EC 1.1.1.35
   NAD + (Hydroxymethylphenyl)succinyl-CoA <=> H+ + NADH + Benzoylsuccinyl-CoA  (cytosol)
   Genes: JBBMFH010000001_1_377 or JBBMFH010000024_1_5 or JBBMFH010000047_1_12
   KEGG R05575; MetaNetX MNXR109693

48. (S)-3-hydroxyacyl-CoA:NAD+ oxidoreductase, EC 1.1.1.35
   H+ + NADH + 3-Oxoadipyl-CoA => NAD + (3S)-3-Hydroxyadipyl-CoA  (cytosol)
   Genes: JBBMFH010000001_1_377 or JBBMFH010000024_1_5 or JBBMFH010000047_1_12
   KEGG R06941; MetaNetX MNXR100555

49. 3-hydroxy-5-methylhex-4-enoyl-CoA:NAD+ oxidoreductase, EC 1.1.1.35
   NAD + 3-Hydroxy-5-methylhex-4-enoyl-CoA <=> H+ + NADH + 5-Methyl-3-oxo-4-hexenoyl-CoA  (cytosol)
   Genes: JBBMFH010000001_1_377 or JBBMFH010000024_1_5 or JBBMFH010000047_1_12
   KEGG R08094; MetaNetX MNXR111673

50. 3-hydroxyacyl-CoA dehydrogenase (3-oxooctadecanoyl-CoA), EC 1.1.1.35
   NAD + (S)-3-Hydroxyoctadecanoyl-CoA => H+ + NADH + 3-Oxostearoyl-CoA  (cytosol)
   Genes: JBBMFH010000001_1_377 or JBBMFH010000024_1_5 or JBBMFH010000047_1_12

51. 3-ketoacyl-CoA thiolase, EC 2.3.1.16, 2.3.1.9
   CoA + 3-Oxostearoyl-CoA => H+ + Acetyl-CoA + Palmitoyl-CoA  (cytosol)
   Genes: JBBMFH010000001_1_378 or JBBMFH010000024_1_6 or JBBMFH010000034_1_6 or JBBMFH010000047_1_14

52. 3-Hydroxy-2-methylpropanoate:NAD+ oxidoreductase, EC 1.1.1.35
   NAD + (2R)-3-hydroxy-2-methylpropanoate <=> H+ + NADH + (2S)-2-methyl-3-oxopropanoate  (cytosol)
   Genes: JBBMFH010000001_1_377 or JBBMFH010000024_1_5 or JBBMFH010000047_1_12

Genes: JBBMFH010000001_1_378, JBBMFH010000024_1_6, JBBMFH010000034_1_6, JBBMFH010000047_1_14, JBBMFH010000007_1_106, JBBMFH010000016_1_15, JBBMFH010000016_1_4, JBBMFH010000016_1_5, JBBMFH010000019_1_57, JBBMFH010000021_1_49, JBBMFH010000025_1_8, JBBMFH010000009_1_109, JBBMFH010000022_1_122, JBBMFH010000001_1_377, JBBMFH010000024_1_5, JBBMFH010000047_1_12, JBBMFH010000047_1_4

Subsystem: pyruvate fermentation to butanol I